A KEGG organism pathway
Organism: Aristophania vespae (Prokaryotes > Bacteria > Alphaproteobacteria > Aristophania)
Genes are placed on KEGG's reference pathway by orthology. The organism may not use every step.

## Reaction sequence 1
Step 1: D-Glucose 1-phosphate => dTDP-glucose. dTTP + D-Glucose 1-phosphate <=> Diphosphate + dTDP-glucose (R02328, EC 2.7.7.24). Catalysed by glucose-1-phosphate thymidylyltransferase: rfbA (GT348_08445).
Step 2: dTDP-glucose => dTDP-4-oxo-6-deoxy-D-glucose. dTDP-glucose <=> dTDP-4-oxo-6-deoxy-D-glucose + H2O (R06513, EC 4.2.1.46). Catalysed by dTDP-glucose 4,6-dehydratase: rfbB (GT348_08450).
Step 3: dTDP-4-oxo-6-deoxy-D-glucose <=> dTDP-4-dehydro-beta-L-rhamnose (R06514, EC 5.1.3.13). Catalysed by dTDP-4-dehydrorhamnose 3,5-epimerase: rfbC (GT348_08440).
Step 4: dTDP-4-dehydro-beta-L-rhamnose => dTDP-L-rhamnose. dTDP-L-rhamnose + NADP+ <=> dTDP-4-dehydro-beta-L-rhamnose + NADPH + H+ (R02777, EC 1.1.1.133). Catalysed by dTDP-4-dehydrorhamnose reductase: rfbD (GT348_08435).

## Reaction sequence 2 (genes listed for only part of it)
Step 1: D-Fructose 6-phosphate => D-Glucosamine 6-phosphate. Reaction R00768. No gene is listed for this step.
Step 2: D-Glucosamine 6-phosphate => alpha-D-Glucosamine 1-phosphate. alpha-D-Glucosamine 1-phosphate <=> D-Glucosamine 6-phosphate (R02060, EC 5.4.2.10). Catalysed by phosphoglucosamine mutase: GT348_02240.
Step 3: alpha-D-Glucosamine 1-phosphate => N-Acetyl-alpha-D-glucosamine 1-phosphate. Acetyl-CoA + alpha-D-Glucosamine 1-phosphate <=> CoA + N-Acetyl-alpha-D-glucosamine 1-phosphate (R05332, EC 2.3.1.157). Catalysed by bifunctional UDP-N-acetylglucosamine pyrophosphorylase / glucosamine-1-phosphate N-acetyltransferase: glmU (GT348_04220).
Step 4: N-Acetyl-alpha-D-glucosamine 1-phosphate => UDP-N-acetyl-alpha-D-glucosamine. UTP + N-Acetyl-alpha-D-glucosamine 1-phosphate <=> Diphosphate + UDP-N-acetyl-alpha-D-glucosamine (R00416, EC 2.7.7.23). Catalysed by bifunctional UDP-N-acetylglucosamine pyrophosphorylase / glucosamine-1-phosphate N-acetyltransferase: glmU.
Step 5: UDP-N-acetyl-alpha-D-glucosamine => UDP-N-acetyl-3-(1-carboxyvinyl)-D-glucosamine. Phosphoenolpyruvate + UDP-N-acetyl-alpha-D-glucosamine <=> UDP-N-acetyl-3-(1-carboxyvinyl)-D-glucosamine + Orthophosphate (R00660, EC 2.5.1.7). Catalysed by UDP-N-acetylglucosamine 1-carboxyvinyltransferase: murA (GT348_06910).
Step 6: UDP-N-acetyl-3-(1-carboxyvinyl)-D-glucosamine => UDP-N-acetylmuramate. UDP-N-acetylmuramate + NAD+ <=> UDP-N-acetyl-3-(1-carboxyvinyl)-D-glucosamine + NADH + H+ (R03191, EC 1.3.1.98). Catalysed by UDP-N-acetylmuramate dehydrogenase: murB (GT348_05305). Alternatively: UDP-N-acetylmuramate + NADP+ <=> UDP-N-acetyl-3-(1-carboxyvinyl)-D-glucosamine + NADPH + H+ (R03192, EC 1.3.1.98). Catalysed by UDP-N-acetylmuramate dehydrogenase: murB.

## Reaction sequence 3 (genes listed for only part of it)
Step 1: Sedoheptulose 7-phosphate => D-glycero-beta-D-manno-Heptose 7-phosphate. Reaction R05645. No gene is listed for this step.
Step 2: D-glycero-beta-D-manno-Heptose 7-phosphate => D-glycero-beta-D-manno-Heptose 1,7-bisphosphate. ATP + D-glycero-beta-D-manno-Heptose 7-phosphate <=> ADP + D-glycero-beta-D-manno-Heptose 1,7-bisphosphate (R05646, EC 2.7.1.167). Catalysed by D-beta-D-heptose 7-phosphate kinase / D-beta-D-heptose 1-phosphate adenosyltransferase: rfaE1 (GT348_05920).
Step 3: D-glycero-beta-D-manno-Heptose 1,7-bisphosphate => D-glycero-beta-D-manno-Heptose 1-phosphate. D-glycero-beta-D-manno-Heptose 1,7-bisphosphate + H2O <=> D-glycero-beta-D-manno-Heptose 1-phosphate + Orthophosphate (R05647, EC 3.1.3.82). Catalysed by D-glycero-D-manno-heptose 1,7-bisphosphate phosphatase: GT348_05925.
Step 4: D-glycero-beta-D-manno-Heptose 1-phosphate => ADP-D-glycero-beta-D-manno-heptose. ATP + D-glycero-beta-D-manno-Heptose 1-phosphate <=> Diphosphate + ADP-D-glycero-beta-D-manno-heptose (R05644, EC 2.7.7.70). Catalysed by D-beta-D-heptose 7-phosphate kinase / D-beta-D-heptose 1-phosphate adenosyltransferase: rfaE1.
Step 5: ADP-D-glycero-beta-D-manno-heptose <=> ADP-L-glycero-beta-D-manno-heptose (R05176, EC 5.1.3.20). Catalysed by ADP-L-glycero-D-manno-heptose 6-epimerase: rfaD (GT348_00100), rfaD (GT348_08740).

## Reaction sequence 4 (genes listed for only part of it)
Step 1: D-Ribulose 5-phosphate => D-Arabinose 5-phosphate. D-Arabinose 5-phosphate <=> D-Ribulose 5-phosphate (R01530, EC 5.3.1.13). Catalysed by arabinose-5-phosphate isomerase: GT348_02905.
Step 2: D-Arabinose 5-phosphate => 3-Deoxy-D-manno-octulosonate 8-phosphate. Reaction R03254. No gene is listed for this step.
Step 3: 3-Deoxy-D-manno-octulosonate 8-phosphate => 3-Deoxy-D-manno-octulosonate. Reaction R03350. No gene is listed for this step.
Step 4: 3-Deoxy-D-manno-octulosonate => CMP-3-deoxy-D-manno-octulosonate. CTP + 3-Deoxy-D-manno-octulosonate <=> Diphosphate + CMP-3-deoxy-D-manno-octulosonate (R03351, EC 2.7.7.38). Catalysed by 3-deoxy-manno-octulosonate cytidylyltransferase (CMP-KDO synthetase): GT348_03415.

## Reaction sequence 5 (genes listed for only part of it)
Step 1: alpha-D-Glucose => alpha-D-Glucose 6-phosphate. ATP + alpha-D-Glucose <=> ADP + alpha-D-Glucose 6-phosphate (R01786, EC 2.7.1.2). Catalysed by glucokinase: glk (GT348_04060).
Step 2: alpha-D-Glucose 6-phosphate => D-Glucose 1-phosphate. Reaction R00959. No gene is listed for this step.
Step 3: D-Glucose 1-phosphate => UDP-glucose. UTP + D-Glucose 1-phosphate <=> Diphosphate + UDP-glucose (R00289, EC 2.7.7.9). Catalysed by UTP--glucose-1-phosphate uridylyltransferase: GT348_01875, GT348_04855.

## Reaction sequence 6 (genes listed for only part of it)
Step 1: D-Fructose 6-phosphate <=> D-Mannose 6-phosphate. D-Mannose 6-phosphate <=> D-Fructose 6-phosphate (R00772, EC 5.3.1.8). Catalysed by mannose-1-phosphate guanylyltransferase / mannose-6-phosphate isomerase: GT348_01505.
Step 2: D-Mannose 6-phosphate => D-Mannose 1-phosphate. Reaction R01818. No gene is listed for this step.
Step 3: D-Mannose 1-phosphate => GDP-mannose. GTP + D-Mannose 1-phosphate <=> Diphosphate + GDP-mannose (R00885, EC 2.7.7.13). Catalysed by mannose-1-phosphate guanylyltransferase / mannose-6-phosphate isomerase: GT348_01505.

## Further reactions
- UDP-2-acetamido-2-deoxy-alpha-D-ribo-hex-3-uluronate => UDP-2-acetamido-3-amino-2,3-dideoxy-alpha-D-glucuronate. UDP-2-acetamido-2-deoxy-alpha-D-ribo-hex-3-uluronate + L-Glutamate <=> UDP-2-acetamido-3-amino-2,3-dideoxy-alpha-D-glucuronate + 2-Oxoglutarate (R10141, EC 2.6.1.98). Catalysed by UDP-2-acetamido-2-deoxy-ribo-hexuluronate aminotransferase: GT348_03210.
- D-glycero-alpha-D-manno-Heptose 1,7-bisphosphate => D-glycero-alpha-D-manno-Heptose 1-phosphate. D-glycero-alpha-D-manno-Heptose 1,7-bisphosphate + H2O <=> D-glycero-alpha-D-manno-Heptose 1-phosphate + Orthophosphate (R09771, EC 3.1.3.83). Catalysed by D-glycero-D-manno-heptose 1,7-bisphosphate phosphatase: GT348_05925.
- UDP-glucuronate <=> UDP-D-galacturonate (R01385, EC 5.1.3.6). Catalysed by UDP-glucuronate 4-epimerase: GT348_00165.
- UDP-glucose <=> UDP-alpha-D-galactose (R00291, EC 5.1.3.2). Catalysed by UDP-glucose 4-epimerase: galE (GT348_04125).
- alpha-D-Glucose 6-phosphate <=> D-Fructose 6-phosphate (R13199, EC 5.3.1.9). Catalysed by transaldolase / glucose-6-phosphate isomerase: GT348_02285.
- D-Fructose => D-Fructose 6-phosphate. ATP + D-Fructose <=> ADP + D-Fructose 6-phosphate (R00760, EC 2.7.1.4). Catalysed by fructokinase: GT348_08615.

Name of this pathway: Biosynthesis of nucleotide sugars - Aristophania vespae
KEGG pathway bomb01250
Class: Pathway map

## Modules complete in this genome
- dTDP-L-Rha biosynthesis, Glc-1P => dTDP-L-Rha (M00793)
